Glycolysis / Gluconeogenesis in an organism or community that the file does not name
Subsystem of E. coli iJR904 (bioasp/meneco-pp), a genome-scale metabolic model of an organism or community that the file does not name. It holds 13 reactions.
The model file names no subsystems; reactions are grouped by the subsystem or pathway that their identifiers have in BiGG, VMH, KEGG or MetaCyc, so a group may be only a fragment of its pathway.

- D-Glycerate 2-phosphate <-> Phosphoenolpyruvate + H2O in the cytosol. Enolase (EC 4.2.1.11), no gene assigned.
- ADP C10H12N5O10P2 + H+ + Phosphoenolpyruvate -> Pyruvate + ATP C10H12N5O13P3 in the cytosol. Pyruvate kinase (EC 2.7.1.40), no gene assigned.
- CoA + NAD+ + Pyruvate -> CO2 + Acetyl-CoA + NADH in the cytosol. Pyruvate dehydrogenase (EC 1.2.1, 1.2.1.51, 1.2.4.1), no gene assigned.
- ATP C10H12N5O13P3 + H2O + Pyruvate -> Phosphoenolpyruvate + 2 H+ + Phosphate + AMP C10H12N5O7P in the cytosol. Phosphoenolpyruvate synthase (EC 2.7.9.2), no gene assigned.
- D-Glucose 1-phosphate + H2O -> Phosphate + glc-D in the cytosol. Glucose-1-phosphatase (EC 3.1.3.10), no gene assigned.
- ATP C10H12N5O13P3 + glc-D -> ADP C10H12N5O10P2 + H+ + D-Glucose 6-phosphate in the cytosol. Hexokinase (D-glucose:ATP) (EC 2.7.1.1, 2.7.1.2), no gene assigned.
- D-Glucose 6-phosphate <-> D-Fructose 6-phosphate in the cytosol. Glucose-6-phosphate isomerase (EC 5.3.1.9), no gene assigned.
- D-Fructose 6-phosphate <-> Glyceraldehyde 3-phosphate + Dihydroxyacetone in the cytosol. Fructose 6-phosphate aldolase (EC 4.1.2), no gene assigned.
- Glyceraldehyde 3-phosphate + NAD+ + Phosphate <-> H+ + 3-Phospho-D-glyceroyl phosphate + NADH in the cytosol. Glyceraldehyde-3-phosphate dehydrogenase (EC 1.2.1.12, 1.2.1.59), no gene assigned.
- 3-Phospho-D-glycerate + ATP C10H12N5O13P3 <-> ADP C10H12N5O10P2 + 3-Phospho-D-glyceroyl phosphate in the cytosol. Phosphoglycerate kinase (EC 2.7.2.3), no gene assigned.
- Dihydroxyacetone phosphate <-> Glyceraldehyde 3-phosphate in the cytosol. Triose-phosphate isomerase (EC 5.3.1.1), no gene assigned.
- ATP C10H12N5O13P3 + D-Fructose 6-phosphate -> ADP C10H12N5O10P2 + H+ + D-Fructose 1,6-bisphosphate in the cytosol. Phosphofructokinase (EC 2.7.1.11), no gene assigned.
- D-Fructose 1,6-bisphosphate + H2O -> Phosphate + D-Fructose 6-phosphate in the cytosol. Fructose-bisphosphatase (EC 3.1.3.11), no gene assigned.